Phenylalanine metabolism in Campylobacter jejuni subsp jejuni 260 94
Subsystem of AGORA2 Campylobacter jejuni subsp jejuni 260 94, a genome-scale metabolic model of Campylobacter jejuni subsp jejuni 260 94, version 2.01. It holds 11 reactions and 14 genes.

1. 3-deoxy-D-arabino-heptulosonate 7-phosphate synthetase, EC 4.1.2.15
   D-Erythrose 4-phosphate + H2O + Phosphoenolpyruvate -> 2-Dehydro-3-deoxy-D-arabino-heptonate 7-phosphate + phosphate  (cytosol)
   Genes: CJJ26094_RS03965 and unknown genes

2. 3-dehydroquinate synthase, EC 4.2.3.4
   2-Dehydro-3-deoxy-D-arabino-heptonate 7-phosphate -> 3-Dehydroquinate + phosphate  (cytosol)
   Genes: WP_002853649.1 or CJJ26094_RS06580

3. 3-dehydroquinate dehydratase, irreversible, EC 4.2.1.10
   3-Dehydroquinate -> 3-Dehydroshikimate + H2O  (cytosol)
   Genes: CJJ26094_RS04485 or WP_002852001.1

4. shikimate dehydrogenase, EC 1.1.1.25
   3-Dehydroshikimate + H+ + NADPH <-> NADP+ + Shikimate  (cytosol)
   Genes: CJJ26094_RS06060 or WP_002854447.1

5. shikimate kinase, EC 2.7.1.71
   ATP + Shikimate -> ADP + H+ + Shikimate 5-phosphate  (cytosol)
   Genes: CJJ26094_RS05970 or WP_002854486.1

6. 3-phosphoshikimate 1-carboxyvinyltransferase, EC 2.5.1.19
   Phosphoenolpyruvate + Shikimate 5-phosphate <-> 5-O-(1-Carboxyvinyl)-3-phosphoshikimate + phosphate  (cytosol)
   Genes: CJJ26094_RS01785

7. chorismate synthase, EC 4.2.3.5
   5-O-(1-Carboxyvinyl)-3-phosphoshikimate -> chorismate + phosphate  (cytosol)
   Genes: CJJ26094_RS00765 or WP_002856130.1

8. chorismate mutase, EC 5.4.99.5
   chorismate -> Prephenate  (cytosol)

9. L-arogenate:2-oxoglutarate aminotransferase, EC 2.6.1.57
   L-Arogenate + Oxaloacetate <-> L-aspartate + Prephenate  (cytosol)
   Genes: CJJ26094_RS05625

10. prephenate dehydratase, EC 4.2.1.51
   H+ + Prephenate -> CO2 + H2O + keto-phenylpyruvate  (cytosol)
   Genes: CJJ26094_RS05620

11. Phenylalanine Transaminase, EC 2.6.1.1, 2.6.1.42, 2.6.1.5, 2.6.1.57, 2.6.1.58, 2.6.1.9
   2-Oxoglutarate + L-phenylalanine <-> L-glutamate + keto-phenylpyruvate  (cytosol)
   Genes: CJJ26094_RS05625 and CJJ26094_RS05625

Genes: CJJ26094_RS00765, WP_002856130.1, CJJ26094_RS03965, WP_002853649.1, CJJ26094_RS06580, CJJ26094_RS04485, WP_002852001.1, CJJ26094_RS05625, CJJ26094_RS05620, CJJ26094_RS01785, CJJ26094_RS06060, WP_002854447.1, CJJ26094_RS05970, WP_002854486.1